eciML1515_PRESTO (HanhanXioyoge/ECOMAP): Reactions with no subsystem (part 5 of 9)
Organism: Escherichia coli str. K-12 substr. MG1655
2435 reactions and 492 genes.

- D-Glucose 6-phosphate + H2O + 0.0761086 prot_P75792 -> D-Glucose + Phosphate in the cytosol. Glucose-6-phosphate phosphatase (EC 3.1.3.9, 3.1.3.58), encoded by ybiV.
- D-Glucose 6-phosphate + H2O + 0.589444 prot_P27848 -> D-Glucose + Phosphate in the cytosol. Glucose-6-phosphate phosphatase (EC 3.1.3.9, 3.1.3.58), encoded by yigL.
- D-Glucose 6-phosphate + H2O + 0.491624 prot_P77625 -> D-Glucose + Phosphate in the cytosol. Glucose-6-phosphate phosphatase (EC 3.1.3.9, 3.1.3.58), encoded by hxpA.
- D-Glucose 6-phosphate + 0.0145031 prot_P77475 -> D-Glucose 1-phosphate in the cytosol. Phosphoglucomutase (reversible) (EC 5.4.2.2, 5.4.2.8, 5.4.2.5), encoded by yqaB.
- D-Glucose 1-phosphate + H2O + 0.491624 prot_P77625 -> D-Glucose + Phosphate in the cytosol. Glucose-1-phosphatase (EC 3.1.3.10), encoded by hxpA.
- D-Glucose 1-phosphate + H2O + 0.0539696 prot_P0A8Y3 -> D-Glucose + Phosphate in the cytosol. Glucose-1-phosphatase (EC 3.1.3.10), encoded by yihX.
- D-Glucose 1-phosphate + H2O + 0.393135 prot_P0A8Y5 -> D-Glucose + Phosphate in the cytosol. Glucose-1-phosphatase (EC 3.1.3.10), encoded by yidA.
- D-Glucose 1-phosphate + 2.02534 prot_P77475 -> D-Glucose 6-phosphate in the cytosol. Phosphoglucomutase (EC 5.4.2.2, 5.4.2.8, 5.4.2.5), encoded by yqaB.
- D-Glucose 6-phosphate + 0.0407321 prot_P36938 -> D-Glucose 1-phosphate in the cytosol. Phosphoglucomutase (reversible) (EC 5.4.2.2, 5.4.2.8, 5.4.2.5), encoded by pgm.
- D-Glucose 1-phosphate + 2.29678 prot_P77366 -> D-Glucose 6-phosphate in the cytosol. Phosphoglucomutase (EC 5.4.2.2, 5.4.2.8, 5.4.2.5), encoded by ycjU.
- D-Glucose 6-phosphate + 13.0917 prot_P77366 -> D-Glucose 1-phosphate in the cytosol. Phosphoglucomutase (reversible) (EC 5.4.2.2, 5.4.2.8, 5.4.2.5), encoded by ycjU.
- prot_pool -> prot_P0AAF1 in the cytosol. usage_prot_P0AAF1, no gene assigned.
- prot_pool -> prot_P24169 in the cytosol. usage_prot_P24169, no gene assigned.
- prot_pool -> prot_P03961 in the cytosol. usage_prot_P03961, no gene assigned.
- ATP [cytosol] + H2O [cytosol] + Potassium [periplasm] + 0.0643397 prot_P03961 [cytosol] + 0.229203 prot_P03960 [cytosol] + 0.187902 prot_P03959 [cytosol] -> ADP [cytosol] + H+ [cytosol] + Potassium [cytosol] + Phosphate [cytosol]. Potassium ABC transporter (periplasm) (EC 3.6.3.10, 3.6.3.12), encoded by kdpA and kdpB and kdpC.
- ATP [cytosol] + H2O [cytosol] + Potassium [periplasm] + 0.0643397 prot_P03961 [cytosol] + 0.229203 prot_P03960 [cytosol] + 0.187902 prot_P03959 [cytosol] + 0.00975238 prot_P36937 [cytosol] -> ADP [cytosol] + H+ [cytosol] + Potassium [cytosol] + Phosphate [cytosol]. Potassium ABC transporter (periplasm) (EC 3.6.3.10, 3.6.3.12), encoded by kdpA and kdpC and kdpB and kdpF.
- prot_pool -> prot_P03960 in the cytosol. usage_prot_P03960, no gene assigned.
- prot_pool -> prot_P03959 in the cytosol. usage_prot_P03959, no gene assigned.
- prot_pool -> prot_P75742 in the cytosol. usage_prot_P75742, no gene assigned.
- prot_pool -> prot_P0ABH7 in the cytosol. usage_prot_P0ABH7, no gene assigned.
- prot_pool -> prot_P69054 in the cytosol. usage_prot_P69054, no gene assigned.
- prot_pool -> prot_P0AC44 in the cytosol. usage_prot_P0AC44, no gene assigned.
- prot_pool -> prot_P0AC41 in the cytosol. usage_prot_P0AC41, no gene assigned.
- prot_pool -> prot_P07014 in the cytosol. usage_prot_P07014, no gene assigned.
- prot_pool -> prot_P0AFG3 in the cytosol. usage_prot_P0AFG3, no gene assigned.
- prot_pool -> prot_P0AFG6 in the cytosol. usage_prot_P0AFG6, no gene assigned.
- prot_pool -> prot_P0A836 in the cytosol. usage_prot_P0A836, no gene assigned.
- prot_pool -> prot_P0AGE9 in the cytosol. usage_prot_P0AGE9, no gene assigned.
- prot_pool -> prot_P54745 in the cytosol. usage_prot_P54745, no gene assigned.
- prot_pool -> prot_P54746 in the cytosol. usage_prot_P54746, no gene assigned.
- prot_pool -> prot_P0ABJ9 in the cytosol. usage_prot_P0ABJ9, no gene assigned.
- 2 H+ [cytosol] + 0.5 O2 [cytosol] + Ubiquinol-8 [cytosol] + 2.49529 prot_P0ABJ9 [cytosol] + 1.81999 prot_P0ABK2 [cytosol] + 0.173284 prot_P56100 [cytosol] -> H2O [cytosol] + 2 H+ [periplasm] + Ubiquinone-8 [cytosol]. Cytochrome oxidase bd (ubiquinol-8: 2 protons) (periplasm), encoded by cydB and cydA and cydX.
- prot_pool -> prot_P0ABK2 in the cytosol. usage_prot_P0ABK2, no gene assigned.
- prot_pool -> prot_P11458 in the cytosol. usage_prot_P11458, no gene assigned.
- prot_pool -> prot_P0AFK2 in the cytosol. usage_prot_P0AFK2, no gene assigned.
- prot_pool -> prot_P75757 in the cytosol. usage_prot_P75757, no gene assigned.
- prot_pool -> prot_P0AB91 in the cytosol. usage_prot_P0AB91, no gene assigned.
- prot_pool -> prot_P62707 in the cytosol. usage_prot_P62707, no gene assigned.
- D-Glycerate 2-phosphate + 0.0103197 prot_P62707 -> 3-Phospho-D-glycerate in the cytosol. Phosphoglycerate mutase (EC 5.4.2.1, 5.4.2.11, 5.4.2.12), encoded by gpmA.
- 3-Phospho-D-glycerate + 0.024037 prot_P62707 -> D-Glycerate 2-phosphate in the cytosol. Phosphoglycerate mutase (reversible) (EC 5.4.2.1, 5.4.2.11, 5.4.2.12), encoded by gpmA.
- D-Glycerate 2-phosphate + 1.56094 prot_P37689 -> 3-Phospho-D-glycerate in the cytosol. Phosphoglycerate mutase (EC 5.4.2.1, 5.4.2.11, 5.4.2.12), encoded by gpmM.
- 3-Phospho-D-glycerate + 0.70952 prot_P37689 -> D-Glycerate 2-phosphate in the cytosol. Phosphoglycerate mutase (reversible) (EC 5.4.2.1, 5.4.2.11, 5.4.2.12), encoded by gpmM.
- prot_pool -> prot_P0A9C3 in the cytosol. usage_prot_P0A9C3, no gene assigned.
- prot_pool -> prot_P0A6T3 in the cytosol. usage_prot_P0A6T3, no gene assigned.
- prot_pool -> prot_P09148 in the cytosol. usage_prot_P09148, no gene assigned.
- prot_pool -> prot_P09147 in the cytosol. usage_prot_P09147, no gene assigned.
- prot_pool -> prot_P37329 in the cytosol. usage_prot_P37329, no gene assigned.
- ATP [cytosol] + H2O [cytosol] + Molybdate [periplasm] + 0.0938972 prot_P37329 [cytosol] + 0.171152 prot_P0AF01 [cytosol] + 0.26835 prot_P09833 [cytosol] -> ADP [cytosol] + H+ [cytosol] + Molybdate [cytosol] + Phosphate [cytosol]. Molybdate transport via ABC system (periplasm) (EC 3.6.3.29), encoded by modB and modC and modA.
- ATP [cytosol] + H2O [cytosol] + Sulfate [periplasm] + 0.863531 prot_P37329 [cytosol] + 1.57401 prot_P0AF01 [cytosol] + 2.4679 prot_P09833 [cytosol] -> ADP [cytosol] + H+ [cytosol] + Phosphate [cytosol] + Sulfate [cytosol]. Sulfate transport via ABC system (periplasm) (EC 3.6.3.25), encoded by modB and modC and modA.
- prot_pool -> prot_P0AF01 in the cytosol. usage_prot_P0AF01, no gene assigned.
- prot_pool -> prot_P09833 in the cytosol. usage_prot_P09833, no gene assigned.
- prot_pool -> prot_P21829 in the cytosol. usage_prot_P21829, no gene assigned.
- prot_pool -> prot_P52697 in the cytosol. usage_prot_P52697, no gene assigned.
- prot_pool -> prot_P12995 in the cytosol. usage_prot_P12995, no gene assigned.
- prot_pool -> prot_P12996 in the cytosol. usage_prot_P12996, no gene assigned.
- prot_pool -> prot_P12998 in the cytosol. usage_prot_P12998, no gene assigned.
- prot_pool -> prot_P12999 in the cytosol. usage_prot_P12999, no gene assigned.
- prot_pool -> prot_P13000 in the cytosol. usage_prot_P13000, no gene assigned.
- prot_pool -> prot_P30745 in the cytosol. usage_prot_P30745, no gene assigned.
- prot_pool -> prot_P0A738 in the cytosol. usage_prot_P0A738, no gene assigned.
- prot_pool -> prot_P30748 in the cytosol. usage_prot_P30748, no gene assigned.
- prot_pool -> prot_P30749 in the cytosol. usage_prot_P30749, no gene assigned.
- prot_pool -> prot_P0AA84 in the cytosol. usage_prot_P0AA84, no gene assigned.
- prot_pool -> prot_P75780 in the cytosol. usage_prot_P75780, no gene assigned.
- prot_pool -> prot_P75783 in the cytosol. usage_prot_P75783, no gene assigned.
- prot_pool -> prot_P10346 in the cytosol. usage_prot_P10346, no gene assigned.
- prot_pool -> prot_P0AEQ6 in the cytosol. usage_prot_P0AEQ6, no gene assigned.
- prot_pool -> prot_P0AEQ3 in the cytosol. usage_prot_P0AEQ3, no gene assigned.
- prot_pool -> prot_P0AA67 in the cytosol. usage_prot_P0AA67, no gene assigned.
- prot_pool -> prot_P0AAX8 in the cytosol. usage_prot_P0AAX8, no gene assigned.
- prot_pool -> prot_P75792 in the cytosol. usage_prot_P75792, no gene assigned.
- D-Fructose 1-phosphate + H2O + 0.0761086 prot_P75792 -> D-Fructose + Phosphate in the cytosol. D-fructose 1-phosphate phosphatase, encoded by ybiV.
- Glycerol 3-phosphate + H2O + 0.0761086 prot_P75792 -> Glycerol + Phosphate in the cytosol. Glycerol-3-phosphatase (EC 3.1.3.2, 3.1.3.21), encoded by ybiV.
- H2O + D-Mannose 6-phosphate + 0.0761086 prot_P75792 -> D-Mannose + Phosphate in the cytosol. Mannose 6-phosphate phosphatase, encoded by ybiV.
- prot_pool -> prot_P78055 in the cytosol. usage_prot_P78055, no gene assigned.
- prot_pool -> prot_P12282 in the cytosol. usage_prot_P12282, no gene assigned.
- prot_pool -> prot_P12281 in the cytosol. usage_prot_P12281, no gene assigned.
- prot_pool -> prot_P37595 in the cytosol. usage_prot_P37595, no gene assigned.
- prot_pool -> prot_P75796 in the cytosol. usage_prot_P75796, no gene assigned.
- prot_pool -> prot_P75797 in the cytosol. usage_prot_P75797, no gene assigned.
- prot_pool -> prot_P75798 in the cytosol. usage_prot_P75798, no gene assigned.
- prot_pool -> prot_P75799 in the cytosol. usage_prot_P75799, no gene assigned.
- prot_pool -> prot_P75804 in the cytosol. usage_prot_P75804, no gene assigned.
- prot_pool -> prot_P08506 in the cytosol. usage_prot_P08506, no gene assigned.
- prot_pool -> prot_P75806 in the cytosol. usage_prot_P75806, no gene assigned.
- H2O + Undecaprenyl diphosphate + 0.691327 prot_P75806 -> H+ + Phosphate + Undecaprenyl phosphate in the cytosol. Undecaprenyl-diphosphatase, encoded by ybjG.
- prot_pool -> prot_P0AEY8 in the cytosol. usage_prot_P0AEY8, no gene assigned.
- prot_pool -> prot_P75809 in the cytosol. usage_prot_P75809, no gene assigned.
- FMN + H2O + 0.892317 prot_P75809 -> Phosphate + Riboflavin in the cytosol. Acid phosphatase (FMN) (EC 3.1.3.102, 3.1.3.2), encoded by ybjI.
- 5-Amino-6-(5'-phosphoribitylamino)uracil + H2O + 2.99563 prot_P75809 -> 4-(1-D-Ribitylamino)-5-aminouracil + Phosphate in the cytosol. Pyrimidine phosphatase (EC 3.1.3.104, 3.1.3.-), encoded by ybjI.
- prot_pool -> prot_P68688 in the cytosol. usage_prot_P68688, no gene assigned.
- prot_pool -> prot_P31133 in the cytosol. usage_prot_P31133, no gene assigned.
- ATP [cytosol] + H2O [cytosol] + Putrescine [periplasm] + 37.8148 prot_P31133 [cytosol] + 77.65 prot_P31134 [cytosol] + 32.8611 prot_P31135 [cytosol] + 28.2787 prot_P0AFL1 [cytosol] -> ADP [cytosol] + H+ [cytosol] + Phosphate [cytosol] + Putrescine [cytosol]. Putrescine transport via ABC system (periplasm) (EC 3.6.3.31), encoded by potF and potG and potI and potH.
- prot_pool -> prot_P31134 in the cytosol. usage_prot_P31134, no gene assigned.
- prot_pool -> prot_P31135 in the cytosol. usage_prot_P31135, no gene assigned.
- prot_pool -> prot_P0AFL1 in the cytosol. usage_prot_P0AFL1, no gene assigned.
- prot_pool -> prot_P30860 in the cytosol. usage_prot_P30860, no gene assigned.
- L-Arginine [periplasm] + ATP [cytosol] + H2O [cytosol] + 0.675448 prot_P30860 [cytosol] + 0.627236 prot_P0AE30 [cytosol] + 0.66004 prot_P0AE34 [cytosol] + 0.67799 prot_P30859 [cytosol] + 0.680307 prot_P0AAF6 [cytosol] -> ADP [cytosol] + L-Arginine [cytosol] + H+ [cytosol] + Phosphate [cytosol]. L-arginine transport via ABC system (periplasm) (EC 3.6.3.21), encoded by artP and artJ and artI and artQ and artM.
- prot_pool -> prot_P0AE30 in the cytosol. usage_prot_P0AE30, no gene assigned.
- prot_pool -> prot_P0AE34 in the cytosol. usage_prot_P0AE34, no gene assigned.
- prot_pool -> prot_P30859 in the cytosol. usage_prot_P30859, no gene assigned.
- prot_pool -> prot_P0AAF6 in the cytosol. usage_prot_P0AAF6, no gene assigned.
- prot_pool -> prot_P75820 in the cytosol. usage_prot_P75820, no gene assigned.
- prot_pool -> prot_P75823 in the cytosol. usage_prot_P75823, no gene assigned.
- L-Allo-threonine + 1.12389 prot_P75823 -> Acetaldehyde + Glycine in the cytosol. L-allo-Threonine Aldolase, encoded by ltaE.
- L-Threonine + 1.12389 prot_P75823 -> Acetaldehyde + Glycine in the cytosol. Threonine aldolase (EC 4.1.2.5, 4.1.2.48), encoded by ltaE.
- prot_pool -> prot_P07003 in the cytosol. usage_prot_P07003, no gene assigned.
- prot_pool -> prot_P75826 in the cytosol. usage_prot_P75826, no gene assigned.
- prot_pool -> prot_P23886 in the cytosol. usage_prot_P23886, no gene assigned.
- prot_pool -> prot_P29018 in the cytosol. usage_prot_P29018, no gene assigned.
- prot_pool -> prot_P0A9P4 in the cytosol. usage_prot_P0A9P4, no gene assigned.
- prot_pool -> prot_P18775 in the cytosol. usage_prot_P18775, no gene assigned.
- prot_pool -> prot_P18776 in the cytosol. usage_prot_P18776, no gene assigned.
- prot_pool -> prot_P18777 in the cytosol. usage_prot_P18777, no gene assigned.
- prot_pool -> prot_P0A9N4 in the cytosol. usage_prot_P0A9N4, no gene assigned.
- 2-Oxobutanoate + Coenzyme A + 0.612066 prot_P0A9N4 + 1.85237 prot_P09373 + 0.309983 prot_P68066 -> Formate + Propanoyl-CoA in the cytosol. 2-Oxobutanoate formate lyase (EC 2.3.1.54), encoded by pflA and pflB and grcA.
- 2-Oxobutanoate + Coenzyme A + 0.612066 prot_P0A9N4 + 1.85237 prot_P09373 -> Formate + Propanoyl-CoA in the cytosol. 2-Oxobutanoate formate lyase (EC 2.3.1.54), encoded by pflA and pflB.
- 2-Oxobutanoate + Coenzyme A + 0.661785 prot_P0A9N4 + 2.01642 prot_P42632 -> Formate + Propanoyl-CoA in the cytosol. 2-Oxobutanoate formate lyase (EC 2.3.1.54), encoded by pflA and tdcE.
- prot_pool -> prot_P09373 in the cytosol. usage_prot_P09373, no gene assigned.
- prot_pool -> prot_P0AC23 in the cytosol. usage_prot_P0AC23, no gene assigned.
- prot_pool -> prot_P75838 in the cytosol. usage_prot_P75838, no gene assigned.
- ATP + H2O + 0.0439438 prot_P75838 -> AMP + H+ + Diphosphate in the cytosol. Nucleoside triphosphate pyrophosphorylase (atp) (EC 3.6.1.8, 3.6.1.9), encoded by ycaO.
- prot_pool -> prot_P23721 in the cytosol. usage_prot_P23721, no gene assigned.
- prot_pool -> prot_P0A6D3 in the cytosol. usage_prot_P0A6D3, no gene assigned.
- prot_pool -> prot_P0A6I0 in the cytosol. usage_prot_P0A6I0, no gene assigned.
- ADP + UDP + 0.00527207 prot_P0A6I0 -> ATP + UMP in the cytosol. UMP kinase (reversible) (EC 2.7.4.4, 2.7.4.22, 2.7.4.14), encoded by cmk.
- prot_pool -> prot_P60752 in the cytosol. usage_prot_P60752, no gene assigned.
- prot_pool -> prot_P27300 in the cytosol. usage_prot_P27300, no gene assigned.
- prot_pool -> prot_P04951 in the cytosol. usage_prot_P04951, no gene assigned.
- prot_pool -> prot_P22525 in the cytosol. usage_prot_P22525, no gene assigned.
- prot_pool -> prot_P00509 in the cytosol. usage_prot_P00509, no gene assigned.
- prot_pool -> prot_P02931 in the cytosol. usage_prot_P02931, no gene assigned.
- prot_pool -> prot_P18133 in the cytosol. usage_prot_P18133, no gene assigned.
- prot_pool -> prot_P04825 in the cytosol. usage_prot_P04825, no gene assigned.
- Cys Gly + H2O + 0.0776201 prot_P04825 -> L-Cysteine + Glycine in the cytosol. Alanyl aminopeptidase (cys-gly) (EC 3.4.11.2, 3.4.13.18, 3.4.11.23, 3.4.11.1, 3.4.13.-), encoded by pepN.
- H2O + L-Prolinylglycine + 0.0776201 prot_P04825 -> Glycine + L-Proline in the cytosol. Aminopeptidase (pro-gly), encoded by pepN.
- prot_pool -> prot_P0AAI1 in the cytosol. usage_prot_P0AAI1, no gene assigned.
- ATP [cytosol] + Butanesulfonate [periplasm] + H2O [cytosol] + 1.26455 prot_P0AAI1 [cytosol] + 1.31866 prot_P75851 [cytosol] + 0.787731 prot_P75853 [cytosol] -> ADP [cytosol] + Butanesulfonate [cytosol] + H+ [cytosol] + Phosphate [cytosol]. Butanesulfonate transport via ABC system (periplasm), encoded by ssuC and ssuB and ssuA.
- ATP [cytosol] + H2O [cytosol] + Isethionic acid [periplasm] + 0.811454 prot_P0AAI1 [cytosol] + 0.846179 prot_P75851 [cytosol] + 0.505484 prot_P75853 [cytosol] -> ADP [cytosol] + H+ [cytosol] + Isethionic acid [cytosol] + Phosphate [cytosol]. Isethionate transport via ABC system (periplasm), encoded by ssuB and ssuC and ssuA.
- prot_pool -> prot_P75851 in the cytosol. usage_prot_P75851, no gene assigned.
- prot_pool -> prot_P80645 in the cytosol. usage_prot_P80645, no gene assigned.
- prot_pool -> prot_P75853 in the cytosol. usage_prot_P75853, no gene assigned.
- prot_pool -> prot_P80644 in the cytosol. usage_prot_P80644, no gene assigned.
- FMN + H+ + Nicotinamide adenine dinucleotide phosphate - reduced + 2.24046 prot_P80644 -> Reduced + Nicotinamide adenine dinucleotide phosphate in the cytosol. FMN reductase (EC 1.5.1.38, 1.5.1.39, 1.5.1.-), encoded by ssuE.
- FMN + H+ + Nicotinamide adenine dinucleotide - reduced + 2.24046 prot_P80644 -> Reduced + Nicotinamide adenine dinucleotide in the cytosol. FMN reductase (EC 1.5.1.41, 1.5.1.42, 1.5.1.36, 1.5.1.39, 1.5.1.-), encoded by ssuE.
- prot_pool -> prot_P0A7E1 in the cytosol. usage_prot_P0A7E1, no gene assigned.
- prot_pool -> prot_P0A6Q3 in the cytosol. usage_prot_P0A6Q3, no gene assigned.
- (R)-3-Hydroxydecanoyl-[acyl-carrier protein] + 0.0721804 prot_P0A6Q3 -> H2O + Trans-Dec-2-enoyl-[acyl-carrier protein] in the cytosol. 3-hydroxyacyl-[acyl-carrier-protein] dehydratase (n-C10:0) (EC 2.3.1.85, 4.2.1.58, 4.2.1.60, 2.3.1.86, 4.2.1.61, 4.2.1.59, 2.3.1.-), encoded by fabA.
- (R)-3-Hydroxydodecanoyl-[acyl-carrier protein] + 0.0721804 prot_P0A6Q3 -> H2O + Trans-Dodec-2-enoyl-[acyl-carrier protein] in the cytosol. 3-hydroxyacyl-[acyl-carrier-protein] dehydratase (n-C12:0) (EC 2.3.1.85, 4.2.1.58, 4.2.1.60, 2.3.1.86, 4.2.1.61, 4.2.1.59, 2.3.1.-), encoded by fabA.
- (R)-3-hydroxy-cis-dodec-5-enoyl-[acyl-carrier protein] + 0.392201 prot_P0A6Q3 -> H2O + Trans-3-cis-5-dodecenoyl-[acyl-carrier protein] in the cytosol. 3-hydroxyacyl-[acyl-carrier-protein] dehydratase (n-C12:1) (EC 4.2.1.61), encoded by fabA.
- (R)-3-Hydroxytetradecanoyl-[acyl-carrier protein] + 0.0721804 prot_P0A6Q3 -> H2O + Trans-Tetradec-2-enoyl-[acyl-carrier protein] in the cytosol. 3-hydroxyacyl-[acyl-carrier-protein] dehydratase (n-C14:0) (EC 2.3.1.85, 2.3.1.86, 4.2.1.61, 4.2.1.59, 2.3.1.-), encoded by fabA.
- (R)-3-hydroxy-cis-myristol-7-eoyl-[acyl-carrier protein] + 0.00272731 prot_P0A6Q3 -> H2O + Trans-3-cis-7-myristoleoyl-[acyl-carrier protein] in the cytosol. 3-hydroxyacyl-[acyl-carrier-protein] dehydratase (n-C14:1) (EC 4.2.1.61), encoded by fabA.
- R-3-hydroxypalmitoyl-[acyl-carrier protein] + 0.0721804 prot_P0A6Q3 -> H2O + Trans-Hexadec-2-enoyl-[acyl-carrier protein] in the cytosol. 3-hydroxyacyl-[acyl-carrier-protein] dehydratase (n-C16:0) (EC 2.3.1.85, 2.3.1.86, 4.2.1.61, 4.2.1.59, 2.3.1.-), encoded by fabA.
- (R)-3-hydroxy-cis-palm-9-eoyl-[acyl-carrier protein] + 0.372008 prot_P0A6Q3 -> H2O + Trans-3-cis-9-palmitoleoyl-[acyl-carrier protein] in the cytosol. 3-hydroxyacyl-[acyl-carrier-protein] dehydratase (n-C16:1) (EC 4.2.1.61), encoded by fabA.
- (R)-3-Hydroxyoctadecanoyl-[acyl-carrier protein] + 0.665807 prot_P0A6Q3 -> H2O + Trans-octadec-2-enoyl-[acyl-carrier protein] in the cytosol. 3-hydroxyacyl-[acyl-carrier-protein] dehydratase (n-C18:0) (EC 4.2.1.61, 4.2.1.-, 2.3.1.-), encoded by fabA.
- (R)-3-hydroxy-cis-vacc-11-enoyl-[acyl-carrier protein] + 0.369256 prot_P0A6Q3 -> H2O + Trans-3-cis-11-vacceoyl-[acyl-carrier protein] in the cytosol. 3-hydroxyacyl-[acyl-carrier-protein] dehydratase (n-C18:1) (EC 4.2.1.61), encoded by fabA.
- (3R)-3-Hydroxyacyl-[acyl-carrier protein] + 0.00272731 prot_P0A6Q3 -> But-2-enoyl-[acyl-carrier protein] + H2O in the cytosol. 3-hydroxyacyl-[acyl-carrier-protein] dehydratase (n-C4:0) (EC 4.2.1.58), encoded by fabA.
- (R)-3-Hydroxyhexanoyl-[acyl-carrier protein] + 0.0721804 prot_P0A6Q3 -> H2O + Trans-Hex-2-enoyl-[acyl-carrier protein] in the cytosol. 3-hydroxyacyl-[acyl-carrier-protein] dehydratase (n-C6:0) (EC 2.3.1.85, 4.2.1.58, 2.3.1.86, 4.2.1.59, 2.3.1.-), encoded by fabA.
- (R)-3-Hydroxyoctanoyl-[acyl-carrier protein] + 0.0721804 prot_P0A6Q3 -> H2O + Trans-Oct-2-enoyl-[acyl-carrier protein] in the cytosol. 3-hydroxyacyl-[acyl-carrier-protein] dehydratase (n-C8:0) (EC 2.3.1.85, 4.2.1.58, 2.3.1.86, 4.2.1.61, 4.2.1.59, 2.3.1.-), encoded by fabA.
- prot_pool -> prot_P0A731 in the cytosol. usage_prot_P0A731, no gene assigned.
- prot_pool -> prot_P0AB65 in the cytosol. usage_prot_P0AB65, no gene assigned.
- prot_pool -> prot_P69739 in the cytosol. usage_prot_P69739, no gene assigned.
- prot_pool -> prot_P0ACD8 in the cytosol. usage_prot_P0ACD8, no gene assigned.
- prot_pool -> prot_P0AAM1 in the cytosol. usage_prot_P0AAM1, no gene assigned.
- prot_pool -> prot_P26459 in the cytosol. usage_prot_P26459, no gene assigned.
- prot_pool -> prot_P26458 in the cytosol. usage_prot_P26458, no gene assigned.
- prot_pool -> prot_P07102 in the cytosol. usage_prot_P07102, no gene assigned.
- prot_pool -> prot_P33226 in the cytosol. usage_prot_P33226, no gene assigned.
- prot_pool -> prot_P33225 in the cytosol. usage_prot_P33225, no gene assigned.
- prot_pool -> prot_P19926 in the cytosol. usage_prot_P19926, no gene assigned.
- prot_pool -> prot_P0A8G6 in the cytosol. usage_prot_P0A8G6, no gene assigned.
- H+ + Nicotinamide adenine dinucleotide - reduced + Ubiquinone-8 + 0.0156502 prot_P0A8G6 -> Nicotinamide adenine dinucleotide + Ubiquinol-8 in the cytosol. NADH dehydrogenase (ubiquinone-8 ), encoded by wrbA.
- 2-Demethylmenaquinone 8 + H+ + Nicotinamide adenine dinucleotide - reduced + 0.0156502 prot_P0A8G6 -> 2-Demethylmenaquinol 8 + Nicotinamide adenine dinucleotide in the cytosol. NADH dehydrogenase (demethylmenaquinone-8 & 0 protons), encoded by wrbA.
- prot_pool -> prot_P75892 in the cytosol. usage_prot_P75892, no gene assigned.
- prot_pool -> prot_P75893 in the cytosol. usage_prot_P75893, no gene assigned.
- prot_pool -> prot_P75894 in the cytosol. usage_prot_P75894, no gene assigned.
- H+ + Malonate semialdehyde + Nicotinamide adenine dinucleotide phosphate - reduced + 0.0521014 prot_P75894 -> 3-Hydroxypropanoate + Nicotinamide adenine dinucleotide phosphate in the cytosol. Malonic semialdehyde reductase (EC 1.1.1.298, 1.1.1.-), encoded by rutE.
- prot_pool -> prot_P75895 in the cytosol. usage_prot_P75895, no gene assigned.
- prot_pool -> prot_P0AFQ5 in the cytosol. usage_prot_P0AFQ5, no gene assigned.
- prot_pool -> prot_P75897 in the cytosol. usage_prot_P75897, no gene assigned.
- prot_pool -> prot_P75898 in the cytosol. usage_prot_P75898, no gene assigned.
- prot_pool -> prot_P09546 in the cytosol. usage_prot_P09546, no gene assigned.
- prot_pool -> prot_P07117 in the cytosol. usage_prot_P07117, no gene assigned.
- prot_pool -> prot_P31545 in the cytosol. usage_prot_P31545, no gene assigned.
- Fe2+ + Protoporphyrin + 43.2907 prot_P31545 -> 2 H+ + Protoheme in the cytosol. Ferrochelatase (EC 4.99.1.1), encoded by efeB.
- prot_pool -> prot_P69432 in the cytosol. usage_prot_P69432, no gene assigned.
- prot_pool -> prot_P75905 in the cytosol. usage_prot_P75905, no gene assigned.
- prot_pool -> prot_P75908 in the cytosol. usage_prot_P75908, no gene assigned.
- 2 GTP + 0.487186 prot_P75908 -> Cyclic diguanosine monophosphate + 2 Diphosphate in the cytosol. Diguanylate cyclase, encoded by dgcT.
- Cyclic diguanosine monophosphate + H2O + 3.54925 prot_P77172 -> 5-Phosphoguanylyl(3->5)guanosine + H+ in the cytosol. 3,5-cyclic-nucleotide phosphodiesterase, encoded by pdeF.
- Cyclic diguanosine monophosphate + H2O + 3.74212 prot_P76129 -> 5-Phosphoguanylyl(3->5)guanosine + H+ in the cytosol. 3,5-cyclic-nucleotide phosphodiesterase, encoded by dosP.
- Cyclic diguanosine monophosphate + H2O + 1.22724 prot_P37646 -> 5-Phosphoguanylyl(3->5)guanosine + H+ in the cytosol. 3,5-cyclic-nucleotide phosphodiesterase, encoded by pdeH.
- Cyclic diguanosine monophosphate + H2O + 3.09556 prot_P77334 -> 5-Phosphoguanylyl(3->5)guanosine + H+ in the cytosol. 3,5-cyclic-nucleotide phosphodiesterase, encoded by pdeR.
- prot_pool -> prot_P75913 in the cytosol. usage_prot_P75913, no gene assigned.
- Glyoxylate + H+ + Nicotinamide adenine dinucleotide - reduced + 0.139058 prot_P75913 -> Glycolate + Nicotinamide adenine dinucleotide in the cytosol. Glycolate dehydrogenase (NAD) (EC 1.1.1.79, 1.1.1.26, 1.1.1.29), encoded by ghrA.
- Glyoxylate + H+ + Nicotinamide adenine dinucleotide phosphate - reduced + 1.29178e-05 prot_P75913 -> Glycolate + Nicotinamide adenine dinucleotide phosphate in the cytosol. Glycolate dehydrogenase (NADP) (EC 1.1.1.79), encoded by ghrA.
- H+ + Hydroxypyruvate + Nicotinamide adenine dinucleotide - reduced + 0.831992 prot_P75913 -> (R)-Glycerate + Nicotinamide adenine dinucleotide in the cytosol. Hydroxypyruvate reductase (NADH) (EC 1.1.1.26, 1.1.1.29, 1.1.1.81), encoded by ghrA.
- H+ + Hydroxypyruvate + Nicotinamide adenine dinucleotide phosphate - reduced + 0.151038 prot_P75913 -> (R)-Glycerate + Nicotinamide adenine dinucleotide phosphate in the cytosol. Hydroxypyruvate reductase (NADPH) (EC 1.1.1.79, 1.1.1.81), encoded by ghrA.
- prot_pool -> prot_P0ACV0 in the cytosol. usage_prot_P0ACV0, no gene assigned.
- prot_pool -> prot_P40874 in the cytosol. usage_prot_P40874, no gene assigned.
- prot_pool -> prot_P05020 in the cytosol. usage_prot_P05020, no gene assigned.
- prot_pool -> prot_P0AC59 in the cytosol. usage_prot_P0AC59, no gene assigned.
- prot_pool -> prot_P0AF16 in the cytosol. usage_prot_P0AF16, no gene assigned.
- prot_pool -> prot_P27247 in the cytosol. usage_prot_P27247, no gene assigned.
- prot_pool -> prot_P0A6R0 in the cytosol. usage_prot_P0A6R0, no gene assigned.
- prot_pool -> prot_P0AAI9 in the cytosol. usage_prot_P0AAI9, no gene assigned.
- prot_pool -> prot_P0AEK2 in the cytosol. usage_prot_P0AEK2, no gene assigned.
- prot_pool -> prot_P0A6A8 in the cytosol. usage_prot_P0A6A8, no gene assigned.
- prot_pool -> prot_P0AAI5 in the cytosol. usage_prot_P0AAI5, no gene assigned.
- H+ + Malonyl-[acyl-carrier protein] + Octanoyl-ACP (n-C8:0ACP) + 0.0996435 prot_P0AAI5 -> 3-Oxodecanoyl-[acyl-carrier protein] + Acyl carrier protein + CO2 in the cytosol. 3-oxoacyl-[acyl-carrier-protein] synthase (n-C10:0) (EC 2.3.1.86), encoded by fabF.
- Decanoyl-ACP (n-C10:0ACP) + H+ + Malonyl-[acyl-carrier protein] + 0.0996435 prot_P0AAI5 -> 3-Oxododecanoyl-[acyl-carrier protein] + Acyl carrier protein + CO2 in the cytosol. 3-oxoacyl-[acyl-carrier-protein] synthase (n-C12:0) (EC 2.3.1.86), encoded by fabF.
- Dodecanoyl-ACP (n-C12:0ACP) + H+ + Malonyl-[acyl-carrier protein] + 0.0996435 prot_P0AAI5 -> 3-Oxotetradecanoyl-[acyl-carrier protein] + Acyl carrier protein + CO2 in the cytosol. 3-oxoacyl-[acyl-carrier-protein] synthase (n-C14:0) (EC 2.3.1.86), encoded by fabF.
- H+ + Malonyl-[acyl-carrier protein] + Myristoyl-ACP (n-C14:0ACP) + 0.0996435 prot_P0AAI5 -> 3-Oxohexadecanoyl-[acyl-carrier protein] + Acyl carrier protein + CO2 in the cytosol. 3-oxoacyl-[acyl-carrier-protein] synthase (n-C16:0) (EC 2.3.1.86), encoded by fabF.
- H+ + Malonyl-[acyl-carrier protein] + Palmitoyl-ACP (n-C16:0ACP) + 149.465 prot_P0AAI5 -> 3-Oxooctadecanoyl-[acyl-carrier protein] + Acyl carrier protein + CO2 in the cytosol. 3-oxoacyl-[acyl-carrier-protein] synthase (n-C18:0) (EC 2.3.1.41), encoded by fabF.
- Butyryl-ACP (n-C4:0ACP) + H+ + Malonyl-[acyl-carrier protein] + 0.0996435 prot_P0AAI5 -> 3-Oxohexanoyl-[acyl-carrier protein] + Acyl carrier protein + CO2 in the cytosol. 3-oxoacyl-[acyl-carrier-protein] synthase (n-C6:0) (EC 2.3.1.86), encoded by fabF.
- H+ + Hexanoyl-ACP (n-C6:0ACP) + Malonyl-[acyl-carrier protein] + 0.0996435 prot_P0AAI5 -> 3-Oxooctanoyl-[acyl-carrier protein] + Acyl carrier protein + CO2 in the cytosol. 3-oxoacyl-[acyl-carrier-protein] synthase (n-C8:0) (EC 2.3.1.86), encoded by fabF.
- Acetyl-ACP + H+ + Malonyl-[acyl-carrier protein] + 149.465 prot_P0AAI5 -> Acyl carrier protein + Acetoacetyl-ACP + CO2 in the cytosol. Beta-ketoacyl-ACP synthase (EC 2.3.1.180, 2.3.1.85, 2.3.1.86, 2.3.1.179, 2.3.1.-, 2.3.1.41), encoded by fabF.
- prot_pool -> prot_P28305 in the cytosol. usage_prot_P28305, no gene assigned.
- 4-amino-4-deoxychorismate + 2.55665 prot_P28305 -> 4-Aminobenzoate + H+ + Pyruvate in the cytosol. 4-aminobenzoate synthase (EC 4.1.3.38), encoded by pabC.
- Chorismate + 4.85539 prot_P28305 -> 4-Hydroxybenzoate + Pyruvate in the cytosol. Chorismate pyruvate lyase (EC 4.1.3.40), encoded by pabC.
- prot_pool -> prot_P28306 in the cytosol. usage_prot_P28306, no gene assigned.
- prot_pool -> prot_P0A720 in the cytosol. usage_prot_P0A720, no gene assigned.
- prot_pool -> prot_P69786 in the cytosol. usage_prot_P69786, no gene assigned.
- prot_pool -> prot_P16869 in the cytosol. usage_prot_P16869, no gene assigned.
- prot_pool -> prot_P0ACE7 in the cytosol. usage_prot_P0ACE7, no gene assigned.
- prot_pool -> prot_P75948 in the cytosol. usage_prot_P75948, no gene assigned.
- prot_pool -> prot_P75949 in the cytosol. usage_prot_P75949, no gene assigned.
- prot_pool -> prot_P00393 in the cytosol. usage_prot_P00393, no gene assigned.
- H+ + Nicotinamide adenine dinucleotide - reduced + Ubiquinone-8 + 424.364 prot_P00393 -> Nicotinamide adenine dinucleotide + Ubiquinol-8 in the cytosol. NADH dehydrogenase (ubiquinone-8 ), encoded by ndh.
- 2-Demethylmenaquinone 8 + H+ + Nicotinamide adenine dinucleotide - reduced + 424.364 prot_P00393 -> 2-Demethylmenaquinol 8 + Nicotinamide adenine dinucleotide in the cytosol. NADH dehydrogenase (demethylmenaquinone-8 & 0 protons), encoded by ndh.
- prot_pool -> prot_P75954 in the cytosol. usage_prot_P75954, no gene assigned.
- prot_pool -> prot_P75959 in the cytosol. usage_prot_P75959, no gene assigned.
- prot_pool -> prot_P0AFK9 in the cytosol. usage_prot_P0AFK9, no gene assigned.
- ATP [cytosol] + H2O [cytosol] + Putrescine [periplasm] + 35.988 prot_P0AFK9 [cytosol] + 26.9546 prot_P0AFK6 [cytosol] + 28.7611 prot_P0AFK4 [cytosol] + 79.6815 prot_P69874 [cytosol] -> ADP [cytosol] + H+ [cytosol] + Phosphate [cytosol] + Putrescine [cytosol]. Putrescine transport via ABC system (periplasm) (EC 3.6.3.31), encoded by potB and potA and potC and potD.
- ATP [cytosol] + H2O [cytosol] + Spermidine [periplasm] + 35.988 prot_P0AFK9 [cytosol] + 26.9546 prot_P0AFK6 [cytosol] + 28.7611 prot_P0AFK4 [cytosol] + 79.6815 prot_P69874 [cytosol] -> ADP [cytosol] + H+ [cytosol] + Phosphate [cytosol] + Spermidine [cytosol]. Spermidine transport via ABC system (periplasm) (EC 3.6.3.31), encoded by potD and potB and potC and potA.
- prot_pool -> prot_P0AFK6 in the cytosol. usage_prot_P0AFK6, no gene assigned.
- prot_pool -> prot_P0AFK4 in the cytosol. usage_prot_P0AFK4, no gene assigned.
- prot_pool -> prot_P69874 in the cytosol. usage_prot_P69874, no gene assigned.
- prot_pool -> prot_P0AB89 in the cytosol. usage_prot_P0AB89, no gene assigned.
- prot_pool -> prot_P0AEI6 in the cytosol. usage_prot_P0AEI6, no gene assigned.
- 2-Methyl-4-amino-5-hydroxymethylpyrimidine diphosphate + H2O + 9.17087 prot_P0AEI6 -> 4-Amino-2-methyl-5-phosphomethylpyrimidine + H+ + Phosphate in the cytosol. 2-Methyl-4-amino-5-hydroxymethylpyrimidine diphosphatase, encoded by nudJ.
- GDP + H2O + 0.00126436 prot_P0AEI6 -> GMP + H+ + Phosphate in the cytosol. Nucleoside diphosphatase  GDP (EC 3.6.1.6, 3.6.1.5, 3.6.1.42), encoded by nudJ.
- prot_pool -> prot_P08200 in the cytosol. usage_prot_P08200, no gene assigned.
- prot_pool -> prot_P0A6M2 in the cytosol. usage_prot_P0A6M2, no gene assigned.
- prot_pool -> prot_P0AFA7 in the cytosol. usage_prot_P0AFA7, no gene assigned.
- prot_pool -> prot_P0A6J5 in the cytosol. usage_prot_P0A6J5, no gene assigned.
- prot_pool -> prot_P29012 in the cytosol. usage_prot_P29012, no gene assigned.
- prot_pool -> prot_P76008 in the cytosol. usage_prot_P76008, no gene assigned.
- prot_pool -> prot_P0C960 in the cytosol. usage_prot_P0C960, no gene assigned.
- prot_pool -> prot_P13482 in the cytosol. usage_prot_P13482, no gene assigned.
- prot_pool -> prot_P37349 in the cytosol. usage_prot_P37349, no gene assigned.
- prot_pool -> prot_P76014 in the cytosol. usage_prot_P76014, no gene assigned.
- prot_pool -> prot_P76015 in the cytosol. usage_prot_P76015, no gene assigned.
- prot_pool -> prot_P0A717 in the cytosol. usage_prot_P0A717, no gene assigned.
- prot_pool -> prot_P62615 in the cytosol. usage_prot_P62615, no gene assigned.
- prot_pool -> prot_P0A6X1 in the cytosol. usage_prot_P0A6X1, no gene assigned.
- prot_pool -> prot_P0A715 in the cytosol. usage_prot_P0A715, no gene assigned.
- prot_pool -> prot_P31801 in the cytosol. usage_prot_P31801, no gene assigned.
- prot_pool -> prot_P10903 in the cytosol. usage_prot_P10903, no gene assigned.
- prot_pool -> prot_P09152 in the cytosol. usage_prot_P09152, no gene assigned.
- 2 H+ [cytosol] + Nitrate [cytosol] + Ubiquinol-8 [cytosol] + 0.573893 prot_P09152 [cytosol] + 0.237198 prot_P11349 [cytosol] + 0.108043 prot_P0AF26 [cytosol] + 0.104154 prot_P11350 [cytosol] -> H2O [cytosol] + 2 H+ [periplasm] + Nitrite [cytosol] + Ubiquinone-8 [cytosol]. Nitrate reductase (Ubiquinol-8) (periplasm), encoded by narG and narI and narJ and narH.
- prot_pool -> prot_P11349 in the cytosol. usage_prot_P11349, no gene assigned.
- prot_pool -> prot_P0AF26 in the cytosol. usage_prot_P0AF26, no gene assigned.
- prot_pool -> prot_P11350 in the cytosol. usage_prot_P11350, no gene assigned.
- prot_pool -> prot_P37051 in the cytosol. usage_prot_P37051, no gene assigned.
- prot_pool -> prot_P0AEP3 in the cytosol. usage_prot_P0AEP3, no gene assigned.
- prot_pool -> prot_P23331 in the cytosol. usage_prot_P23331, no gene assigned.
- prot_pool -> prot_P0A9Q7 in the cytosol. usage_prot_P0A9Q7, no gene assigned.
- prot_pool -> prot_P23843 in the cytosol. usage_prot_P23843, no gene assigned.
- L-alanine-D-glutamate-meso-2,6-diaminoheptanedioate [periplasm] + ATP [cytosol] + H2O [cytosol] + 0.0809397 prot_P23843 [cytosol] + 0.0444484 prot_P0AFH2 [cytosol] + 0.0438889 prot_P0AFH6 [cytosol] + 0.0494258 prot_P76027 [cytosol] + 0.0494391 prot_P77737 [cytosol] -> L-alanine-D-glutamate-meso-2,6-diaminoheptanedioate [cytosol] + ADP [cytosol] + H+ [cytosol] + Phosphate [cytosol]. Tripeptide (LalaDgluMdap) transport via ABC system (periplasm), encoded by oppC and oppF and oppD and oppB and oppA.
- L-alanine-D-glutamate-meso-2,6-diaminoheptanedioate-D-alanine [periplasm] + ATP [cytosol] + H2O [cytosol] + 0.272448 prot_P23843 [cytosol] + 0.149616 prot_P0AFH2 [cytosol] + 0.147733 prot_P0AFH6 [cytosol] + 0.16637 prot_P76027 [cytosol] + 0.166415 prot_P77737 [cytosol] -> L-alanine-D-glutamate-meso-2,6-diaminoheptanedioate-D-alanine [cytosol] + ADP [cytosol] + H+ [cytosol] + Phosphate [cytosol]. Tetrapeptide (LalaDgluMdapDala) transport via ABC system (periplasm), encoded by oppA and oppF and oppB and oppC and oppD.
- prot_pool -> prot_P0AFH2 in the cytosol. usage_prot_P0AFH2, no gene assigned.
- L-alanine-D-glutamate-meso-2,6-diaminoheptanedioate [periplasm] + ATP [cytosol] + H2O [cytosol] + 0.0444484 prot_P0AFH2 [cytosol] + 0.0438889 prot_P0AFH6 [cytosol] + 0.0494258 prot_P76027 [cytosol] + 0.0494391 prot_P77737 [cytosol] + 0.0796119 prot_P77348 [cytosol] -> L-alanine-D-glutamate-meso-2,6-diaminoheptanedioate [cytosol] + ADP [cytosol] + H+ [cytosol] + Phosphate [cytosol]. Tripeptide (LalaDgluMdap) transport via ABC system (periplasm), encoded by oppC and oppF and oppB and mppA and oppD.
- prot_pool -> prot_P0AFH6 in the cytosol. usage_prot_P0AFH6, no gene assigned.
- prot_pool -> prot_P76027 in the cytosol. usage_prot_P76027, no gene assigned.